MetaCyc:heme b biosynthesis I (aerobic) in an organism or community that the file does not name
Subsystem of Model Exported from COBRA Toolbox (emilpaulitz/PCM), a genome-scale metabolic model of an organism or community that the file does not name. It holds 4 reactions and 24 genes.

1. protoporphyrinogen-IX:oxygen oxidoreductase, EC 1.3.3.4
   3 O2, oxygen + Protoporphyrinogen_IX -> 3 Hydrogen peroxide + Protoporphyrin  (chloroplast)
   Genes: CFC21_024274 or CFC21_064197 or CFC21_069967 or CFC21_075953

2. protoheme ferro-lyase (protoporphyrin-forming), EC 4.98.1.1
   Protoporphyrin + Fe2+ <-> 2 H+, proton + Heme  (chloroplast)
   Genes: lcl_CM022211.1_prot_KAF6983186.1_1723 or lcl_CM022211.1_prot_KAF6983189.1_1722 or lcl_CM022212.1_prot_KAF6988717.1_1857 or lcl_CM022212.1_prot_KAF6988719.1_1856 or lcl_CM022213.1_prot_KAF6994280.1_1714 or lcl_CM022213.1_prot_KAF6994281.1_1713

3. uroporphyrinogen III decarboxylase d0, EC 4.1.1.37
   4 H+, proton + Uroporphyrinogen_III -> 4 CO2, carbon dioxide + Coproporphyrinogen_III  (chloroplast)
   Genes: CFC21_035495 or CFC21_041503 or CFC21_047447 or CFC21_052159 or CFC21_057659 or CFC21_061719 or lcl_CM022220.1_prot_KAF7042601.1_1707 or lcl_CM022221.1_prot_KAF7049041.1_2200 or lcl_CM022222.1_prot_KAF7053914.1_2212

4. coproporphyrinogen III oxidase d0, EC 1.3.3.3
   O2, oxygen + 2 H+, proton + Coproporphyrinogen_III -> 2 H2O, water + 2 CO2, carbon dioxide + Protoporphyrinogen_IX  (chloroplast)
   Genes: CFC21_018637 or CFC21_025076 or CFC21_031365 or lcl_CM022215.1_prot_KAF7010691.1_5537 or lcl_CM022216.1_prot_KAF7018024.1_5404